One subsystem of MAGs_co_9042 (ParkinsonLab/ChickenGIT_modeling), a genome-scale metabolic model of an organism or community that the file does not name: 20 reactions and 2 genes.

reaction | equation | compartment | EC | gene rule | PMID
ATP:D-fructose-6-phosphate 1-phosphotransferase | ATP + D-fructose-6-phosphate => ADP + H+ + D-fructose-1,6-bisphosphate | cytosol | 2.7.1.11 | MAGs_co_9042_fna18_9805_8912 | -
D-fructose-1,6-bisphosphate D-glyceraldehyde-3-phosphate-lyase (glycerone-phosphate-forming) | D-fructose-1,6-bisphosphate <=> Glyceraldehyde3-phosphate + Glycerone-phosphate | cytosol | 4.1.2.13, 4.1.2.7 | MAGs_co_9042_fna15_15758_16600 | -
Sedoheptulose 1,7-bisphosphate D-glyceraldehyde-3-phosphate-lyase | Sedoheptulose 1,7-bisphosphate <=> D-Erythrose4-phosphate + Glycerone-phosphate | cytosol | 4.1.2.13, 4.1.2.7 | MAGs_co_9042_fna15_15758_16600 | -
D-Fructose 1-phosphate D-glyceraldehyde-3-phosphate-lyase | D-fructose-1-phosphate <=> D-Glyceraldehyde + Glycerone-phosphate | cytosol | 4.1.2.13, 4.1.2.7 | MAGs_co_9042_fna15_15758_16600 | -
beta-D-fructose-1,6-bisphosphate D-glyceraldehyde-3-phosphate-lyase (glycerone-phosphate-forming) | 1,6-di-O-phosphonato-beta-D-fructofuranose <=> Glyceraldehyde3-phosphate + Glycerone-phosphate | cytosol | 4.1.2.13, 4.1.2.7 | MAGs_co_9042_fna15_15758_16600 | -
CTP:D-fructose-6-phosphate 1-phosphotransferase | CTP + D-fructose-6-phosphate => H+ + CDP + D-fructose-1,6-bisphosphate | cytosol | 2.7.1.11 | MAGs_co_9042_fna18_9805_8912 | -
UTP:D-fructose-6-phosphate 1-phosphotransferase | UTP + D-fructose-6-phosphate => H+ + UDP + D-fructose-1,6-bisphosphate | cytosol | 2.7.1.11 | MAGs_co_9042_fna18_9805_8912 | -
ITP:D-fructose-6-phosphate 1-phosphotransferase | ITP + D-fructose-6-phosphate => H+ + IDP + D-fructose-1,6-bisphosphate | cytosol | 2.7.1.11 | MAGs_co_9042_fna18_9805_8912 | -
ATP:Sedoheptulose 7-phosphate 1-phosphotransferase | ATP + Sedoheptulose7-phosphate => ADP + H+ + Sedoheptulose 1,7-bisphosphate | cytosol | 2.7.1.11 | MAGs_co_9042_fna18_9805_8912 | -
CTP:Sedoheptulose 7-phosphate 1-phosphotransferase | CTP + Sedoheptulose7-phosphate => H+ + CDP + Sedoheptulose 1,7-bisphosphate | cytosol | 2.7.1.11 | MAGs_co_9042_fna18_9805_8912 | -
UTP:Sedoheptulose 7-phosphate 1-phosphotransferase | UTP + Sedoheptulose7-phosphate => H+ + UDP + Sedoheptulose 1,7-bisphosphate | cytosol | 2.7.1.11 | MAGs_co_9042_fna18_9805_8912 | -
ITP:Sedoheptulose 7-phosphate 1-phosphotransferase | ITP + Sedoheptulose7-phosphate => H+ + IDP + Sedoheptulose 1,7-bisphosphate | cytosol | 2.7.1.11 | MAGs_co_9042_fna18_9805_8912 | -
ATP:D-tagatose-6-phosphate 1-phosphotransferase | ATP + D-Tagatose 6-phosphate => ADP + H+ + D-Tagatose 1,6-biphosphate | cytosol | 2.7.1.11 | MAGs_co_9042_fna18_9805_8912 | -
CTP:D-Tagatose 6-phosphate 1-phosphotransferase | CTP + D-Tagatose 6-phosphate => H+ + CDP + D-Tagatose 1,6-biphosphate | cytosol | 2.7.1.11 | MAGs_co_9042_fna18_9805_8912 | -
UTP:D-Tagatose 6-phosphate 1-phosphotransferase | UTP + D-Tagatose 6-phosphate => H+ + UDP + D-Tagatose 1,6-biphosphate | cytosol | 2.7.1.11 | MAGs_co_9042_fna18_9805_8912 | -
ITP:D-Tagatose 6-phosphate 1-phosphotransferase | ITP + D-Tagatose 6-phosphate => H+ + IDP + D-Tagatose 1,6-biphosphate | cytosol | 2.7.1.11 | MAGs_co_9042_fna18_9805_8912 | -
CTP:D-fructose-6-phosphate 1-phosphotransferase | CTP + 6-O-phosphonato-beta-D-fructofuranose => H+ + CDP + 1,6-di-O-phosphonato-beta-D-fructofuranose | cytosol | 2.7.1.11 | MAGs_co_9042_fna18_9805_8912 | -
UTP:D-fructose-6-phosphate 1-phosphotransferase | UTP + 6-O-phosphonato-beta-D-fructofuranose => H+ + UDP + 1,6-di-O-phosphonato-beta-D-fructofuranose | cytosol | 2.7.1.11 | MAGs_co_9042_fna18_9805_8912 | -
ITP:D-fructose-6-phosphate 1-phosphotransferase | ITP + 6-O-phosphonato-beta-D-fructofuranose => H+ + IDP + 1,6-di-O-phosphonato-beta-D-fructofuranose | cytosol | 2.7.1.11 | MAGs_co_9042_fna18_9805_8912 | -
ATP:D-fructose-6-phosphate 1-phosphotransferase | ATP + 6-O-phosphonato-beta-D-fructofuranose => ADP + H+ + 1,6-di-O-phosphonato-beta-D-fructofuranose | cytosol | 2.7.1.11 | MAGs_co_9042_fna18_9805_8912 | -

Genes: MAGs_co_9042_fna18_9805_8912, MAGs_co_9042_fna15_15758_16600

Subsystem: 1,3-propanediol biosynthesis (engineered)